One subsystem of MegaModel for ASV01255;seqs=8684;samples=88 from 1 members (ModelSEED/MicrobiomeNotebooks), a genome-scale metabolic model of an organism or community that the file does not name: 10 reactions and 9 genes.
The model file names no subsystems; reactions are grouped by the subsystem or pathway that their identifiers have in BiGG, VMH, KEGG or MetaCyc, so a group may be only a fragment of its pathway.

- Aminoacetaldehyde + Nicotinamide adenine dinucleotide + Water <=> Glycine + Nicotinamide adenine dinucleotide - reduced + 2 proton in the cytosol. aldehyde dehydrogenase (aminoacetaldehyde, nad[c]) (EC 1.2.1.3), encoded by NSB1T_RS16830. MetaNetX MNXR27865.
- Acetate + ATP <=> Acetyl phosphate + ADP in the cytosol. acetate kinase (EC 2.7.2.1), encoded by NSB1T_RS28245. MetaNetX MNXR390.
- Acetyl-CoA + hydrogenphosphate <=> Acetyl phosphate + Coenzyme A in the cytosol. phosphotransacetylase (EC 2.3.1.8), encoded by NSB1T_RS28250. MetaNetX MNXR4502.
- Acetate + ATP + Coenzyme A => Acetyl-CoA + AMP + Diphosphate in the cytosol. Acetyl Coenzyme A Synthetase (EC 6.2.1.1), no gene assigned. Rhea 23179; KEGG R00235; MetaNetX MNXR95413.
- Carboxybiotin-carboxyl-carrier protein + Acetyl-CoA => Holocarboxylase (biotin covalent bound to Lys residue of apoC) + Malonyl-CoA in the cytosol. Acetyl-CoA:carbon-dioxide ligase (ADP-forming) (EC 6.4.1.2), encoded by (NSB1T_RS20175 or NSB1T_RS24085) and (NSB1T_RS20175 or NSB1T_RS24085). MetaNetX MNXR48676.
- Acetyl-CoA + Carbon dioxide + Reduced ferredoxin <=> Coenzyme A + Oxidized ferredoxin + proton + Pyruvate in the cytosol. Pyruvate-flavodoxin oxidoreductase (EC 1.2.7.-) (EC 1.2.7.1), encoded by NSB1T_RS25875. MetaNetX MNXR84837.
- D-lactate + Nicotinamide adenine dinucleotide <=> proton + Nicotinamide adenine dinucleotide - reduced + Pyruvate in the cytosol. D-Lactate Dehydrogenase (EC 1.1.1.28), encoded by NSB1T_RS23265. Rhea 16372; KEGG R00704; MetaNetX MNXR101037.
- Ethanol + Nicotinamide adenine dinucleotide <=> Acetaldehyde + proton + Nicotinamide adenine dinucleotide - reduced in the cytosol. alcohol dehydrogenase (ethanol) (EC 1.1.1.1, 1.1.1.71), encoded by NSB1T_RS21300. Rhea 25293; KEGG R00754; MetaNetX MNXR95725.
- 2 Ferricytochrome c + D-lactate => 2 Ferrocytochrome C + 2 proton + Pyruvate in the cytosol. D-Lactate dehydrogenase irreversible (EC 1.1.2.4, 1.1.2.5), encoded by NSB1T_RS23265. MetaNetX MNXR68632.
- proton + Oxaloacetate => Carbon dioxide + Pyruvate in the cytosol. Oxaloacetate Decarboxylase (EC 1.1.1.38, 1.1.1.40, 4.1.1.-, 4.1.1.3), encoded by NSB1T_RS20260. KEGG R00219; MetaNetX MNXR102097.

Subsystem: Pyruvate metabolism